Path2Models BMID000000141175: Selenocompound metabolism
Organism: Listeria seeligeri serovar 1/2b (strain ATCC 35967 / DSM 20751 / CIP 100100 / SLCC 3954)
9 reactions and 13 genes.
The model assigns no subsystems; reactions are grouped by the KEGG pathway of their KEGG reaction, so a group may be only a fragment of its pathway. Arrows are two-way because the pipeline did not curate directions.

1. Hydrogen selenide:NADP+ oxidoreductase (MNXR15372_i), EC 1.8.1.2, 1.8.1.9
   2 H(+) + 3 H2O + 3 NADP(+) + hydrogen selenide <-> 5 H(+) + selenous acid + 3 NADPH  (intracellular)
   Genes: LSE_RS09805 or LSE_RS11675 or trxB

2. Selenomethionine:tRNAMet ligase (AMP-forming) (MNXR59708_i), EC 6.1.1.10
   diphosphate(3-) + AMP + Sem-tRNA(Met) <-> L-selenomethionine + ATP + tRNA(Met)  (intracellular)
   Genes: metG

3. 5-methyltetrahydropteroyltri-L-glutamate:L-selenohomocysteine Se-methyltransferase (MNXR61122_i), EC 2.1.1.13, 2.1.1.14
   5 H(+) + L-selenomethionine + tetrahydropteroyltri-L-glutamate(4-) <-> 5 H(+) + selenohomocysteine + 5-methyltetrahydropteroyltri-L-glutamate(4-)  (intracellular)
   Genes: metE or MetaCyc_GI10_1672_MONOMER

4. Selenocystathionine L-homocysteine-lyase (deaminating) (MNXR15847_i), EC 4.4.1.8
   2 H(+) + NH4(+) + pyruvate + selenohomocysteine <-> 2 H(+) + L-selenocystathionine + H2O  (intracellular)
   Genes: metC or LSE_RS11570 or MetaCyc_GI10_1670_MONOMER or MetaCyc_GI10_1671_MONOMER

5. O-phosphorylhomoserine:selenocysteine Se-(3-amino-3-carboxypropyl)transferase (MNXR15849_i), EC 2.5.1.-, 2.5.1.48
   H(+) + O-phosphonato-L-homoserine(2-) + L-selenocysteine zwitterion <-> H(+) + L-selenocystathionine + phosphate  (intracellular)
   Genes: LSE_RS08185

6. O4-succinyl-L-homoserine:L-selenocysteine Se-(3-amino-3-carboxypropyl)transferase (MNXR11613_i), EC 2.5.1.48
   H(+) + L-selenocystathionine + succinate(2-) <-> L-selenocysteine zwitterion + O-succinyl-L-homoserinate(1-)  (intracellular)
   Genes: LSE_RS08185

7. L-selenocysteine selenide-lyase (L-alanine-forming) (MNXR57189_i), EC 4.4.1.16
   H(+) + L-alanine zwitterion + an oxidized electron acceptor + hydrogen selenide <-> AH2 + L-selenocysteine zwitterion  (intracellular)
   Genes: LSE_RS11760 or MetaCyc_GI10_2389_MONOMER

8. Se-methyl-L-selenocysteine methaneselenol-lyase (deaminating; pyruvate-forming) (MNXR61123_i), EC 4.4.1.16
   H2O + Se-methyl-L-selenocysteine zwitterion <-> NH4(+) + pyruvate + methylselenol  (intracellular)
   Genes: LSE_RS11760

9. methaneselenol:NADP+ oxidoreductase (MNXR61128_i), EC 1.8.1.9
   2 H2O + 2 NADP(+) + methylselenol <-> 2 H(+) + Methylselenic acid + 2 NADPH  (intracellular)
   Genes: LSE_RS09805 or LSE_RS11675 or trxB

Genes: LSE_RS09805, LSE_RS11675, trxB, metG, LSE_RS08185, LSE_RS11760, MetaCyc_GI10_2389_MONOMER, metC, LSE_RS11570, MetaCyc_GI10_1670_MONOMER, MetaCyc_GI10_1671_MONOMER, metE, MetaCyc_GI10_1672_MONOMER